One subsystem of AGORA2 Salmonella enterica subsp enterica serovar Kentucky str CVM29188, a genome-scale metabolic model of Salmonella enterica subsp enterica serovar Kentucky str CVM29188, version 2.01: 225 reactions and 115 genes.

reaction | equation | compartment | EC | gene rule | PMID
Demand for ATP, Cytosolic | ATP + H2O -> ADP + H+ + phosphate | cytosol | - | - | -
DNA replication | -> DNA replication | cytosol | - | (SEKA_RS22495 or WP_000072047.1) and SEKA_RS19390 and SEKA_RS23020 and SEKA_RS12705 and SEKA_RS16280 and SEKA_RS23715 and SEKA_RS19355 and (SEKA_RS22510 or WP_000059093.1) and unknown genes and SEKA_RS10215 and unknown genes and (SEKA_RS15510 or WP_001281272.1) and (SEKA_RS29205 or WP_000290818.1 or SEKA_RS29805 or WP_001276116.1 or SEKA_RS24430) and unknown gene and SEKA_RS07990 and SEKA_RS28380 and (SEKA_RS19555 or WP_000918865.1) and unknown genes and SEKA_RS22505 and SEKA_RS27180 | -
Protein biosynthesis | -> Protein biosynthesis | cytosol | - | SEKA_RS20510 and SEKA_RS20580 and SEKA_RS20605 and SEKA_RS19990 and SEKA_RS20635 and SEKA_RS22515 and SEKA_RS21655 and SEKA_RS09345 and SEKA_RS20525 and SEKA_RS20520 and SEKA_RS23940 and SEKA_RS20600 and SEKA_RS20180 and SEKA_RS25400 and SEKA_RS25115 and (SEKA_RS28310 or SEKA_RS06380) and unknown gene and SEKA_RS10870 and SEKA_RS20590 and SEKA_RS20615 and SEKA_RS28640 and (SEKA_RS28305 or SEKA_RS23720) and SEKA_RS20565 and SEKA_RS06385 and SEKA_RS20610 and SEKA_RS19550 and SEKA_RS19890 and SEKA_RS10875 and SEKA_RS20595 and SEKA_RS20570 and SEKA_RS05320 and SEKA_RS08000 and SEKA_RS22005 and SEKA_RS20560 and SEKA_RS20665 and SEKA_RS20175 and SEKA_RS10865 and SEKA_RS16770 and SEKA_RS20625 and (SEKA_RS28755 or SEKA_RS18700) and SEKA_RS11400 and SEKA_RS20530 and SEKA_RS27205 and SEKA_RS20630 and SEKA_RS13800 and SEKA_RS20550 and SEKA_RS06335 and SEKA_RS17245 and SEKA_RS20620 and SEKA_RS10880 and SEKA_RS27105 and SEKA_RS20540 and unknown gene and SEKA_RS21650 and SEKA_RS20585 and SEKA_RS20555 and (SEKA_RS25555 or SEKA_RS20830) and SEKA_RS16220 and SEKA_RS26185 and SEKA_RS10860 and SEKA_RS25110 and unknown gene and SEKA_RS25100 and SEKA_RS23935 and (SEKA_RS20480 or WP_001285165.1) and SEKA_RS17230 and SEKA_RS22010 and SEKA_RS09530 and SEKA_RS20575 and SEKA_RS13760 and SEKA_RS26195 and unknown gene and SEKA_RS20670 and SEKA_RS17655 and SEKA_RS20545 and SEKA_RS23945 and SEKA_RS15035 | -
RNA transcription | -> RNA transcription | cytosol | - | SEKA_RS17235 and unknown gene and SEKA_RS23955 and SEKA_RS23950 and SEKA_RS19525 and unknown gene and (SEKA_RS19910 or WP_001031038.1) and SEKA_RS16045 and SEKA_RS20515 and (SEKA_RS22520 or WP_000239725.1) and (WP_001120159.1 or SEKA_RS19560) and unknown gene and SEKA_RS17055 | -
Boundary reactions, cytosol, leaves the system: 4-Hydroxy-benzyl alcohol; 5-deoxyribose; 5-Methylthio-D-ribose; S-Adenosyl-4-methylthio-2-oxobutanoate; Hydroquinone; Sodium; Biotin; 5-Deoxyadenosine; [ThiS protein].
Boundary reactions, cytosol, both ways: 4,5-dihydroxy-2,3-pentanedione; Produced biomass; Peptidoglycan polymer (n-1 subunits); 5,6-Dimethylbenzimidazole; Sulfur; Thiocarboxy-[ThiS protein].
Boundary reactions, extracellular space, both ways: (S)-propane-1,2-diol; 1,5-Diaminopentane; 2-Dehydro-3-deoxy-D-gluconate; 2-Demethylmenaquinone 8; (3,4-dihydroxyphenyl)acetate; L-dopa; 3-Hydroxyphenylacetate; 4-Aminobutanoate; 5-Aminosalicylic Acid (Mesalamine); 5-Fluorouracil; 7-Aminoclonazepam; chenodeoxycholate; Acetate; N-Acetyl-5-Aminosalicylic Acid; Acetaldehyde; N-acetyl-D-glucosamine; N-Acetylisoniazid; N-acetylneuraminate; Adenine; Adenosine; Adenosylcobalamin; 2-Oxoglutarate; D-alanine; L-alanine; L-alanyl-L-aspartate; L-alanyl-L-glutamine; L-alanyl-L-glutamate; L-alanylglycine; L-alanyl-L-histidine; L-alanyl-L-leucine; L-alanyl-L-threonine; Allantoin; 7-Amino Nitrozepam; L-arabinose; Arabinotriose; Arbutin; L-arginine; L-aspartate; benzoate; Benzamide; calcium(2+); Cob(I)alamin; Cob(II)alamin; Cadmium; L-cysteinylglycine; Chloramphenicol; Cholate; Citrate; Chloride; Carbon dioxide; Co2+; L-Carnitine; cytosine; crotonobetaine; Cu2+; L-cysteine; Cytidine; Clonazepam; 2-deoxyadenosine; deoxycholic acid; Deoxycytidine; Gemcitabine; 2,2-Difluorodeoxyuridine; glycochenodeoxycholate; Deoxyguanosine; Deoxyinosine; Dimethyl sulfide; Dimethyl sulfoxide; Dopamine; 2-deoxy-D-ribose; Deoxyuridine; Ethanolamine; Ethanol; 5-Fluorocytosine; Fe2+; Fe3+; Ferrichrome; Formate; D-Fructose; L-Fucose 1-phosphate; L-fucose; Fumarate; D-Glucose 6-phosphate; D-Galactose; D-Galactarate; galactitol; D-Galacturonate; D-Glucosamine; gamma-butyrobetaine; glycolaldehyde; glycocholate; D-glucose; D-gluconate; D-glucarate(2-); D-glucuronate; L-glutamine; L-glutamate; Glycine; Glycyl-L-asparagine; Glycyl-L-aspartate; glycine betaine; Glycerol; Glycerol 3-phosphate; Gly-Cys; Glycyl-L-glutamine; Glycyl-L-glutamate; Glycylleucine; Glycyl-L-methionine; Glycylphenylalanine; Glycylproline; Glycyl-L-tyrosine; Guanosine; proton; Water; Hydrogen sulfide; Hexadecanoate (n-C16:0); Hg2+; L-histidine; Hypoxanthine; L-Idonate; L-isoleucine; Inosine; Isoniazid; potassium; D-lactate; L-lactate; L-leucine; L-lysine; L-malate; Maltose; Maltohexaose; maltotriose; D-Mannose; D-Mannose 6-phosphate; mannotriose (beta-1,4); Melibiose; methanol; D-Methionine; L-methionine; L-methionyl-L-alanine; L-methionine-R-sulfoxide; L-Methionine Sulfoxide; magnesium; Mn2+; D-Mannitol; Menaquinone 8; Sodium; Nitrosochloramphenicol; Ammonium; nickel.
Boundary reactions, extracellular space, both ways: NMN; Nitrite; Nitrate; Nitrazepam, Benzalin, Neozepam; O2; Oxaloacetate; octadecanoate (n-C18:0); Ornithine; oxalate(2-); Lead; p-Cresol; L-phenylalanine; Protoheme; hydrogenphosphate; Pimelate; (R)-Pantothenate; Propionate; Diphosphate; Phenylpropanoate; L-proline; Putrescine; Pyruvate; D-ribose; L-Rhamnose; Salicin; D-glucitol; selenate; selenite; D-serine; L-serine; Siroheme; sulfate; Spermidine; Succinate; Sucrose; Taurine; taurocholate; taurochenodeoxycholate; Taurodeoxycholic acid; Thiamin; L-threonine; Thymidine; trimethylamine; Trimethylamine N-oxide; Trehalose; L-tryptophan; thiosulfate(2-); tetradecanoate (n-C14:0); L-tyrosine; uracil; Uridine; L-valine; Xanthine; xanthosine; aldehydo-D-xylose; Zinc.

Subsystem: Exchange/demand reaction